Folate biosynthesis in Campylobacter jejuni subsp. jejuni 81116
Subsystem of 407148.6 (emmamglass/Bacterial_Pathogens_GENRE_Database), a genome-scale metabolic model of Campylobacter jejuni subsp. jejuni 81116. It holds 19 reactions and 16 genes.
The model file names no subsystems; reactions are grouped by the subsystem or pathway that their identifiers have in BiGG, VMH, KEGG or MetaCyc, so a group may be only a fragment of its pathway.
The model names genes by KEGG entries, such as cju:C8J_1628. These are probably homologs, not this organism's own genes.

- Base Q + 2 NADP <=> 7-Cyano-7-deazaguanine + 2 NADPH + 3 H+ in the cytosol. 7-Aminomethyl-7-Carbaguanine:Nadp+ Oxidoreductase (EC 1.7.1.13), encoded by cju:C8J_1628.
- L-Glutamine + Chorismate <=> ADC + L-Glutamate in the cytosol. Aminodeoxychorismate Synthase (EC 2.6.1.85), encoded by cju:C8J_0808 or cju:C8J_0809.
- ATP + L-Glutamate + Tetrahydrofolate <=> THF-L-glutamate + ADP + Phosphate + H+ in the cytosol. Folylpolyglutamate synthase (EC 6.3.2.17), encoded by cju:C8J_1029.
- ATP + L-Glutamate <=> ADP + Phosphate + THF-L-glutamate in the cytosol. Tetrahydrofolyl-[Glu](n):L-glutamate gamma-ligase (ADP-forming) (EC 6.3.2.17), encoded by cju:C8J_1029.
- Dihydropteroate + ATP + L-Glutamate => Dihydrofolate + ADP + Phosphate + H+ in the cytosol. 7,8-dihydrofolate synthetase (EC 6.3.2.12, 6.3.2.17), encoded by cju:C8J_1029.
- ADC => ABEE + Pyruvate + H+ in the cytosol. Aminodeoxychorismate Lyase (EC 4.1.3.38), encoded by cju:C8J_0809.
- ABEE + 2-Amino-4-hydroxy-6-hydroxymethyl-7-8-dihydropteridinediphosphate => PPi + Dihydropteroate in the cytosol. (2-amino-4-hydroxy-7,8-dihydropteridin-6-yl)methyl-diphosphate:4-aminobenzoate 2-amino-4-hydroxydihydropteridine-6-methenyltransferase (EC 2.5.1.15), encoded by cju:C8J_0547.
- ABEE + 6-hydroxymethyl dihydropterin <=> H2O + Dihydropteroate in the cytosol. 2-Amino-4-hydroxy-6-hydroxymethyl-7,8-dihydropteridine:4- (EC 2.5.1.15), encoded by cju:C8J_0547.
- H2O + GTP => Formamidopyrimidine nucleoside triphosphate + H+ in the cytosol. Gtp 8,9-Hydrolase (EC 3.5.4.16), encoded by wsu:WS2117 or cju:C8J_0183 or cju:C8J_0672.
- H2O + Formamidopyrimidine nucleoside triphosphate <=> 2,5-Diaminopyrimidine nucleoside triphosphate + Formate + H+ in the cytosol. Formamidopyrimidine Nucleoside Triphosphate Amidohydrolase (EC 3.5.4.16), encoded by wsu:WS2117 or cju:C8J_0183 or cju:C8J_0672.
- 2,5-Diaminopyrimidine nucleoside triphosphate <=> 2,5-Diamino-6-(5'-triphosphoryl-3',4'-trihydroxy-2'-oxopentyl)- amino-4-oxopyrimidine in the cytosol. 2,5-Diaminopyrimidine Nucleoside Triphosphate Mutase (EC 3.5.4.16), encoded by wsu:WS2117 or cju:C8J_0183 or cju:C8J_0672.
- 2,5-Diamino-6-(5'-triphosphoryl-3',4'-trihydroxy-2'-oxopentyl)- amino-4-oxopyrimidine => 7,8-Dihydroneopterin 3'-triphosphate + H2O in the cytosol. 2-Amino-4-Hydroxy-6-(Erythro-1,2,3-Trihydroxypropyl) Dihydropteridine Triphosphate Hydrolase (EC 3.5.4.16), encoded by wsu:WS2117 or cju:C8J_0183 or cju:C8J_0672.
- 7,8-Dihydroneopterin 3'-triphosphate <=> Triphosphate + 6-Pyruvoyltetrahydropterin in the cytosol. 2-Amino-4-Hydroxy-6-(Erythro-1,2,3-Trihydroxypropyl) Dihydropteridine Triphosphate Lyase (EC 4.2.3.12), encoded by cju:C8J_0156.
- H2O + 7,8-Dihydroneopterin 3'-triphosphate <=> 2-amino-4-oxo-3,4,5,6,7,8-hexahydropteridine-6-carboxylate + H+ + Acetaldehyde + Triphosphate in the cytosol. 7,8-Dihydroneopterin 3'-Triphosphate Acetaldehyde-Lyase (6-Carboxy-5,6,7,8-Tetrahydropterin And Triphosphate-Forming) (EC 4.1.2.50), encoded by cju:C8J_0156.
- 3 H2O + 7,8-Dihydroneopterin 3'-triphosphate => 3 Phosphate + 2 H+ + Dihydroneopterin in the cytosol. 2-Amino-4-Hydroxy-6-(Erythro-1,2,3-Trihydroxypropyl) Dihydropteridine Triphosphate Phosphohydrolase (Alkaline Optimum) (EC 3.1.3.1), encoded by llm:llmg_1854.
- Dihydroneopterin <=> Glycolaldehyde + 6-hydroxymethyl dihydropterin in the cytosol. Dihydroneopterin Aldolase (EC 4.1.2.25), encoded by cje:Cj0356c.
- ATP + 6-hydroxymethyl dihydropterin <=> 2-Amino-4-hydroxy-6-hydroxymethyl-7-8-dihydropteridinediphosphate + AMP + 2 H+ in the cytosol. 2-amino-4-hydroxy-6-hydroxymethyldihydropteridine diphosphokinase (EC 2.7.6.3), encoded by cje:Cj0065c or nic:DSQ20_09155.
- H2O + GTP => 8-amino-2,12,12-trihydroxy-4,4a,5a,6,9,10,11,11a,12,12a-decahydro-[1,3,2]dioxaphosphinino[4',5':5,6]pyrano[3,2-g]pteridine 2-oxide + PPi + H+ in the cytosol. Molybdenum Cofactor Biosynthesis Protein 1 (EC 4.1.99.18), encoded by ccc:G157_07770 or cjn:ICDCCJ07001_158.
- 2-amino-4-oxo-4,7-dihydro-3H-pyrrolo[2,3-d]pyrimidine-5-carboxylate + ATP + NH3 => H2O + ADP + Phosphate + H+ + 7-Cyano-7-deazaguanine in the cytosol. 7-carboxy-7-carbaguanine:ammonia ligase (ADP-forming) (EC 6.3.4.20), encoded by cju:C8J_0015.